Glycerophospholipid metabolism in Escherichia coli DEC11E (part 1 of 2)
Subsystem of AGORA2 Escherichia coli DEC11E, a genome-scale metabolic model of Escherichia coli DEC11E, version 2.01. It holds 202 reactions and 66 genes.

- 1-Alkenyl-2-acylglycerol + CDPcholine <-> Choline plasmalogen + CMP + H+ in the cytosol. CDPcholine:1-alkenyl-2-acylglycerol cholinephosphotransferase, encoded by WP_001297350.1.
- 1-alkyl-sn-glycerol 3-phosphate(1-) + Acetyl-CoA + H+ <-> 2-Acetyl-1-alkyl-sn-glycero-3-phosphate + CoA in the cytosol. Acetyl-CoA:1-alkyl-sn-glycero-3-phosphate 2-O-acetyltransferase, encoded by BD12_RS14775 or WP_000989414.1.
- 14-methyl-hexa-decanoyl-ACP + CoA <-> acyl carrier protein + fa12coa,Anteiso-C17:0 CoA Anteisoheptadecanoyl-CoA in the cytosol. 14-methyl-hexa-decanoyl-ACP[acyl-carrier-protein] transferase (EC 2.3.1.180), encoded by BD12_RS17825.
- 2-methylbutanoyl-CoA(4-) + acyl carrier protein <-> 2-methylbutanoyl-ACP,2-methylbutyryl-ACP + CoA in the cytosol. 2-methylbutanoyl-CoA[acyl-carrier-protein] transferase (EC 2.3.1.180), encoded by BD12_RS17825.
- 12-methyl-tetra-decanoyl-ACP + CoA <-> acyl carrier protein + fa4coa,Anteiso-C15:0 CoA Anteisopentadecanoyl-CoA in the cytosol. 12-methyl-tetra-decanoyl-ACP[acyl-carrier-protein] transferase (EC 2.3.1.180), encoded by BD12_RS17825.
- acyl carrier protein + isobutyryl-CoA(4-) <-> 2-methylpropionyl-ACP,isobutyryl-ACP + CoA in the cytosol. 2-methylpropionyl-CoA[acyl-carrier-protein] transferase (EC 2.3.1.180), encoded by BD12_RS17825.
- 14-methyl-pentadecanoyl-ACP + CoA <-> acyl carrier protein + fa6coa,Iso-C16:0 CoA Isohexadecanoyl-CoA in the cytosol. 14-methyl-pentadecanoyl-ACP[acyl-carrier-protein] transferase (EC 2.3.1.180), encoded by BD12_RS17825.
- 15-methyl-hexa-decanoyl-ACP + CoA <-> acyl carrier protein + fa11coa, Iso-C17:0 CoA Isoheptadecanoyl-CoA in the cytosol. 15-methyl-hexa-decanoyl-ACP[acyl-carrier-protein] transferase (EC 2.3.1.180), encoded by BD12_RS17825.
- 13-methyl-tetra-decanoyl-ACP + CoA <-> acyl carrier protein + fa3coa,Iso-C15:0 CoA Isopentadecanoyl-CoA in the cytosol. 13-methyl-tetra-decanoyl-ACP[acyl-carrier-protein] transferase (EC 2.3.1.180), encoded by BD12_RS17825.
- 12-methyl-tridecanoyl-ACP + CoA <-> acyl carrier protein + fa1coa,Iso-C14:0 CoA Isotetradecanoyl-CoA in the cytosol. 12-methyl-tridecanoyl-ACP[acyl-carrier-protein] transferase (EC 2.3.1.180), encoded by BD12_RS17825.
- acyl carrier protein + Isovaleryl-CoA <-> 3-methylbutanoyl-ACP,isovaleryl-ACP + CoA in the cytosol. 3-methylbutanoyl-CoA[acyl-carrier-protein] transferase (EC 2.3.1.180), encoded by BD12_RS17825.
- CoA + Palmitoyl-ACP (n-C16:0ACP) <-> acyl carrier protein + Palmitoyl-CoA (n-C16:0CoA) in the cytosol. hexadecanoyl-ACP[acyl-carrier-protein] transferase (EC 2.3.1.180), encoded by BD12_RS17825.
- CoA + Octadecanoyl-ACP (n-C18:0ACP) <-> acyl carrier protein + Stearoyl-CoA (n-C18:0CoA) in the cytosol. stearyl-ACP[acyl-carrier-protein] transferase (EC 2.3.1.180), encoded by BD12_RS17825.
- CoA + Myristoyl-ACP (n-C14:0ACP) <-> acyl carrier protein + Tetradecanoyl-CoA (n-C14:0CoA) in the cytosol. tetradecanoyl-ACP[acyl-carrier-protein] transferase (EC 2.3.1.180), encoded by BD12_RS17825.
- 1-tetradecanoyl-sn-glycerol 3-phosphate + Tetradecanoyl-CoA (n-C14:0CoA) -> CoA + 1,2-ditetradecanoyl-sn-glycerol 3-phosphate in the cytosol. myristoyl-1-acylglycerol-3-phosphate O-acyltransferase (EC 2.3.1.51), encoded by WP_000965712.1 or BD12_RS07545.
- CTP + H+ + 1,2-ditetradecanoyl-sn-glycerol 3-phosphate -> CDP-1,2-ditetradecanoylglycerol + Diphosphate in the cytosol. CDP-diacylglycerol synthetase (n-C14:0) (EC 2.7.7.41), encoded by BD12_RS22475 or WP_000922446.1 or BD12_RS16130.
- CDP-1,2-ditetradecanoylglycerol + H2O -> CMP + 2 H+ + 1,2-ditetradecanoyl-sn-glycerol 3-phosphate in the cytosol. CDP-Diacylglycerol pyrophostatase (n-C14:0) (EC 3.6.1.26), encoded by BD12_RS03220 or WP_000708998.1.
- CDP-1,2-ditetradecanoylglycerol + Glycerol 3-phosphate -> CMP + H+ + Phosphatidylglycerophosphate (ditetradecanoyl, n-C14:0) in the cytosol. Phosphatidylglycerol synthase (n-C14:0) (EC 2.7.8.5), encoded by WP_001160187.1 or BD12_RS13780 or BD12_RS16135.
- H2O + Phosphatidylglycerophosphate (ditetradecanoyl, n-C14:0) -> Phosphatidylglycerol (ditetradecanoyl, n-C14:0) + phosphate in the cytosol. phosphatidylglycerol phosphate phosphatase (n-C14:0) (EC 3.1.3.27), encoded by WP_000154044.1 or BD12_RS21325.
- 2 Phosphatidylglycerol (ditetradecanoyl, n-C14:0) <-> cardiolipin (tetratetradecanoyl, n-C14:0) + Glycerol in the cytosol. myristoyl-cardiolipin synthase (EC 2.7.8.-), encoded by BD12_RS19295 or BD12_RS17030.
- 2 Phosphatidylglycerol (dihexadecanoyl, n-C16:0) <-> cardiolipin (tetrahexadecanoyl, n-C16:0) + Glycerol in the cytosol. palmitoyl-cardiolipin synthase (EC 2.7.8.-), encoded by BD12_RS19295 or BD12_RS17030.
- 2 Phosphatidylglycerol (dioctadecanoyl, n-C18:0) <-> cardiolipin (tetraoctadecanoyl, n-C18:0) + Glycerol in the cytosol. stearoyl-cardiolipin synthase (EC 2.7.8.-), encoded by BD12_RS19295 or BD12_RS17030.
- 2 Phosphatidylglycerol (12-methyl-tetradecanoyl, anteiso-C15) <-> cardiolipin (12-methyl-tetradecanoyl, anteiso-C15) + Glycerol in the cytosol. anteisopentadecanoyl-cardiolipin synthase (EC 2.7.8.-), encoded by BD12_RS17030 or BD12_RS19295.
- 2 Phosphatidylglycerol (14-methyl-hexadecanoyl, anteiso-C17) <-> cardiolipin (14-methyl-hexadecanoyl, anteiso-C17) + Glycerol in the cytosol. anteisoheptadecanoyl-cardiolipin synthase (EC 2.7.8.-), encoded by BD12_RS19295 or BD12_RS17030.
- 2 Phosphatidylglycerol (12-methyltridecanoyl, iso-C14) <-> cardiolipin (12-methyl-tridecanoyl, iso-C14) + Glycerol in the cytosol. isotetradecanoyl-cardiolipin synthase (EC 2.7.8.-), encoded by BD12_RS19295 or BD12_RS17030.
- 2 Phosphatidylglycerol (13-methyltetradecanoyl, iso-C15) <-> cardiolipin (13-methyl-tetradecanoyl, iso-C15) + Glycerol in the cytosol. isopentadecanoyl-cardiolipin synthase (EC 2.7.8.-), encoded by BD12_RS17030 or BD12_RS19295.
- 2 Phosphatidylglycerol (14-methylpentadecanoyl, iso-C16) <-> cardiolipin (14-methyl-pentadecanoyl, iso-C16) + Glycerol in the cytosol. isohexadecanoyl-cardiolipin synthase (EC 2.7.8.-), encoded by BD12_RS17030 or BD12_RS19295.
- 2 Phosphatidylglycerol (15-methyl-hexadecanoyl, iso-C17) <-> cardiolipin (15-methyl-hexadecanoyl, iso-C17) + Glycerol in the cytosol. isoheptadecanoyl-cardiolipin synthase (EC 2.7.8.-), encoded by BD12_RS17030 or BD12_RS19295.
- Glycerol + NAD+ -> glycerone + H+ + NADH in the cytosol. Glycerol dehydrogenase (EC 1.1.1.6), encoded by (BD12_RS20270 or WP_000374004.1 or BD12_RS03085) or (BD12_RS03085 or WP_000374004.1 or BD12_RS20270).
- ATP + Glycerol -> ADP + Glycerol 3-phosphate + H+ in the cytosol. Glycerol Kinase (EC 2.7.1.30), encoded by WP_029208390.1 or BD12_RS03180.
- Dodecanoyl-ACP (n-C12:0ACP) + Glycerol 3-phosphate -> 1-acyl-sn-glycerol 3-phosphate(2-) + acyl carrier protein in the cytosol. glycerol-3-phosphate acyltransferase (C12:0) (EC 2.3.1.15), encoded by (BD12_RS02560 or WP_001272796.1) or (BD12_RS17835 and BD12_RS07375).
- 1-acyl-sn-glycerol 3-phosphate(2-) + Dodecanoyl-ACP (n-C12:0ACP) -> acyl carrier protein + 1,2-didodecanoyl-sn-glycerol 3-phosphate in the cytosol. 1-tetradecanoyl-sn-glycerol 3-phosphate O-acyltransferase (n-C12:0) (EC 2.3.1.51), encoded by BD12_RS07545 or WP_000965712.1.
- CTP + H+ + 1,2-didodecanoyl-sn-glycerol 3-phosphate -> CDP-1,2-didodecanoylglycerol + Diphosphate in the cytosol. CDP-diacylglycerol synthetase (n-C12:0) (EC 2.7.7.41), encoded by BD12_RS22475 or WP_000922446.1 or BD12_RS16130.
- CDP-1,2-didodecanoylglycerol + H2O -> CMP + 2 H+ + 1,2-didodecanoyl-sn-glycerol 3-phosphate in the cytosol. CDP-Diacylglycerol pyrophostatase (n-C12:0) (EC 3.6.1.26), encoded by WP_000708998.1 or BD12_RS03220.
- CDP-1,2-didodecanoylglycerol + Glycerol 3-phosphate -> CMP + H+ + Phosphatidylglycerophosphate (didodecanoyl, n-C12:0) in the cytosol. Phosphatidylglycerol synthase (n-C12:0) (EC 2.7.8.5), encoded by WP_001160187.1 or BD12_RS16135 or BD12_RS13780.
- H2O + Phosphatidylglycerophosphate (didodecanoyl, n-C12:0) -> Phosphatidylglycerol (didodecanoyl, n-C12:0) + phosphate in the cytosol. phosphatidylglycerol phosphate phosphatase (n-C14:0) (EC 3.1.3.27), encoded by BD12_RS21325 or WP_000154044.1.
- CDP-1,2-didodecanoylglycerol + L-serine -> CMP + H+ + phosphatidylserine (didodecanoyl, n-C12:0) in the cytosol. Phosphatidylserine syntase (n-C12:0) (EC 2.7.8.8), encoded by BD12_RS09910.
- H+ + phosphatidylserine (didodecanoyl, n-C12:0) -> CO2 + phosphatidylethanolamine (didodecanoyl, n-C12:0) in the cytosol. Phosphatidylserine decarboxylase (n-C12:0) (EC 4.1.1.65), encoded by BD12_RS01925.
- 1-acyl-sn-glycerol 3-phosphate(2-) + H2O -> laurate + Glycerol 3-phosphate + H+ in the cytosol. Lysophospholipase L1 (2-acylglycerophosphotidate, n-C12:0) (EC 3.1.1.5), encoded by BD12_RS03785 or WP_001307485.1.
- Glycerol 3-phosphate + Myristoyl-ACP (n-C14:0ACP) -> 1-tetradecanoyl-sn-glycerol 3-phosphate + acyl carrier protein in the cytosol. glycerol-3-phosphate acyltransferase (C14:0) (EC 2.3.1.15), encoded by (WP_001272796.1 or BD12_RS02560) or (BD12_RS17835 and BD12_RS07375).
- 1-tetradecanoyl-sn-glycerol 3-phosphate + Myristoyl-ACP (n-C14:0ACP) -> acyl carrier protein + 1,2-ditetradecanoyl-sn-glycerol 3-phosphate in the cytosol. 1-tetradecanoyl-sn-glycerol 3-phosphate O-acyltransferase (n-C14:0) (EC 2.3.1.51), encoded by WP_000965712.1 or BD12_RS07545.
- 1-tetradecanoyl-sn-glycerol 3-phosphate + H2O -> Glycerol 3-phosphate + H+ + tetradecanoate (n-C14:0) in the cytosol. Lysophospholipase L1 (2-acylglycerophosphotidate, n-C14:0) (EC 3.1.1.5), encoded by BD12_RS03785 or WP_001307485.1.
- Glycerol 3-phosphate + cis-tetradec-7-enoyl-[acyl-carrier protein] (n-C14:1) -> 1-tetradec-7-enoyl-sn-glycerol 3-phosphate + acyl carrier protein in the cytosol. glycerol-3-phosphate acyltransferase (C14:1) (EC 2.3.1.15), encoded by (BD12_RS02560 or WP_001272796.1) or (BD12_RS17835 and BD12_RS07375).
- 1-tetradec-7-enoyl-sn-glycerol 3-phosphate + cis-tetradec-7-enoyl-[acyl-carrier protein] (n-C14:1) -> acyl carrier protein + 1,2-ditetradec-7-enoyl-sn-glycerol 3-phosphate in the cytosol. 1-tetradec-7-enoyl-sn-glycerol 3-phosphate O-acyltransferase (n-C14:1) (EC 2.3.1.51), encoded by WP_000965712.1 or BD12_RS07545.
- CTP + H+ + 1,2-ditetradec-7-enoyl-sn-glycerol 3-phosphate -> CDP-1,2-ditetradec-7-enoylglycerol + Diphosphate in the cytosol. CDP-diacylglycerol synthetase (n-C14:1) (EC 2.7.7.41), encoded by BD12_RS16130 or BD12_RS22475 or WP_000922446.1.
- CDP-1,2-ditetradec-7-enoylglycerol + H2O -> CMP + 2 H+ + 1,2-ditetradec-7-enoyl-sn-glycerol 3-phosphate in the cytosol. CDP-Diacylglycerol pyrophostatase (n-C14:1) (EC 3.6.1.26), encoded by BD12_RS03220 or WP_000708998.1.
- CDP-1,2-ditetradec-7-enoylglycerol + Glycerol 3-phosphate -> CMP + H+ + Phosphatidylglycerophosphate (ditetradec-7-enoyl, n-C14:1) in the cytosol. Phosphatidylglycerol synthase (n-C14:1) (EC 2.7.8.5), encoded by WP_001160187.1 or BD12_RS16135 or BD12_RS13780.
- H2O + Phosphatidylglycerophosphate (ditetradec-7-enoyl, n-C14:1) -> Phosphatidylglycerol (ditetradec-7-enoyl, n-C14:1) + phosphate in the cytosol. phosphatidylglycerol phosphate phosphatase (n-C14:1) (EC 3.1.3.27), encoded by BD12_RS21325 or WP_000154044.1.
- CDP-1,2-ditetradec-7-enoylglycerol + L-serine -> CMP + H+ + phosphatidylserine (ditetradec-7-enoyl, n-C14:1) in the cytosol. Phosphatidylserine syntase (n-C14:1) (EC 2.7.8.8), encoded by BD12_RS09910.
- H+ + phosphatidylserine (ditetradec-7-enoyl, n-C14:1) -> CO2 + phosphatidylethanolamine (ditetradec-7-enoyl, n-C14:1) in the cytosol. Phosphatidylserine decarboxylase (n-C14:1) (EC 4.1.1.65), encoded by BD12_RS01925.
- 1-tetradec-7-enoyl-sn-glycerol 3-phosphate + H2O -> Glycerol 3-phosphate + H+ + tetradecenoate (n-C14:1) in the cytosol. Lysophospholipase L1 (2-acylglycerophosphotidate, n-C14:1) (EC 3.1.1.5), encoded by BD12_RS03785 or WP_001307485.1.
- Glycerol 3-phosphate + Palmitoyl-ACP (n-C16:0ACP) -> 1-hexadecanoyl-sn-glycerol 3-phosphate + acyl carrier protein in the cytosol. glycerol-3-phosphate acyltransferase (C16:0) (EC 2.3.1.15), encoded by (BD12_RS02560 or WP_001272796.1) or (BD12_RS17835 and BD12_RS07375).
- 1-hexadecanoyl-sn-glycerol 3-phosphate + Palmitoyl-CoA (n-C16:0CoA) -> CoA + 1,2-dihexadecanoyl-sn-glycerol 3-phosphate in the cytosol. palmitoyl-1-acylglycerol-3-phosphate O-acyltransferase (EC 2.3.1.51), encoded by WP_000965712.1 or BD12_RS07545.
- CTP + H+ + 1,2-dihexadecanoyl-sn-glycerol 3-phosphate -> CDP-1,2-dihexadecanoylglycerol + Diphosphate in the cytosol. CDP-diacylglycerol synthetase (n-C16:0) (EC 2.7.7.41), encoded by BD12_RS16130 or BD12_RS22475 or WP_000922446.1.
- CDP-1,2-dihexadecanoylglycerol + H2O -> CMP + 2 H+ + 1,2-dihexadecanoyl-sn-glycerol 3-phosphate in the cytosol. CDP-Diacylglycerol pyrophostatase (n-C16:0) (EC 3.6.1.26), encoded by WP_000708998.1 or BD12_RS03220.
- CDP-1,2-dihexadecanoylglycerol + Glycerol 3-phosphate -> CMP + H+ + Phosphatidylglycerophosphate (dihexadecanoyl, n-C16:0) in the cytosol. Phosphatidylglycerol synthase (n-C16:0) (EC 2.7.8.5), encoded by BD12_RS13780 or BD12_RS16135 or WP_001160187.1.
- H2O + Phosphatidylglycerophosphate (dihexadecanoyl, n-C16:0) -> Phosphatidylglycerol (dihexadecanoyl, n-C16:0) + phosphate in the cytosol. phosphatidylglycerol phosphate phosphatase (n-C16:0) (EC 3.1.3.27), encoded by BD12_RS21325 or WP_000154044.1.
- CDP-1,2-dihexadecanoylglycerol + L-serine -> CMP + H+ + phosphatidylserine (dihexadecanoyl, n-C16:0) in the cytosol. Phosphatidylserine syntase (n-C16:0) (EC 2.7.8.8), encoded by BD12_RS09910.
- H+ + phosphatidylserine (dihexadecanoyl, n-C16:0) -> CO2 + phosphatidylethanolamine (dihexadecanoyl, n-C16:0) in the cytosol. Phosphatidylserine decarboxylase (n-C16:0) (EC 4.1.1.65), encoded by BD12_RS01925.
- 1-hexadecanoyl-sn-glycerol 3-phosphate + Palmitoyl-ACP (n-C16:0ACP) -> acyl carrier protein + 1,2-dihexadecanoyl-sn-glycerol 3-phosphate in the cytosol. 1-hexadecanoyl-sn-glycerol 3-phosphate O-acyltransferase (n-C16:0) (EC 2.3.1.51), encoded by WP_000965712.1 or BD12_RS07545.
- 1-hexadecanoyl-sn-glycerol 3-phosphate + H2O -> Glycerol 3-phosphate + H+ + Hexadecanoate (n-C16:0) in the cytosol. Lysophospholipase L1 (2-acylglycerophosphotidate, n-C16:0) (EC 3.1.1.5), encoded by WP_001307485.1 or BD12_RS03785.
- Glycerol 3-phosphate + cis-hexadec-9-enoyl-[acyl-carrier protein] (n-C16:1) -> 1-hexadec-9-enoyl-sn-glycerol 3-phosphate + acyl carrier protein in the cytosol. glycerol-3-phosphate acyltransferase (C16:1) (EC 2.3.1.15), encoded by (WP_001272796.1 or BD12_RS02560) or (BD12_RS07375 and BD12_RS17835).
- 1-hexadec-9-enoyl-sn-glycerol 3-phosphate + cis-hexadec-9-enoyl-[acyl-carrier protein] (n-C16:1) -> acyl carrier protein + 1,2-dihexadec-9-enoyl-sn-glycerol 3-phosphate in the cytosol. 1-hexadec-7-enoyl-sn-glycerol 3-phosphate O-acyltransferase (n-C16:1) (EC 2.3.1.51), encoded by WP_000965712.1 or BD12_RS07545.
- CTP + H+ + 1,2-dihexadec-9-enoyl-sn-glycerol 3-phosphate -> CDP-1,2-dihexadec-9-enoylglycerol + Diphosphate in the cytosol. CDP-diacylglycerol synthetase (n-C16:1) (EC 2.7.7.41), encoded by BD12_RS22475 or WP_000922446.1 or BD12_RS16130.
- CDP-1,2-dihexadec-9-enoylglycerol + H2O -> CMP + 2 H+ + 1,2-dihexadec-9-enoyl-sn-glycerol 3-phosphate in the cytosol. CDP-Diacylglycerol pyrophostatase (n-C16:1) (EC 3.6.1.26), encoded by WP_000708998.1 or BD12_RS03220.
- CDP-1,2-dihexadec-9-enoylglycerol + Glycerol 3-phosphate -> CMP + H+ + Phosphatidylglycerophosphate (dihexadec-9-enoyl, n-C16:1) in the cytosol. Phosphatidylglycerol synthase (n-C16:1) (EC 2.7.8.5), encoded by BD12_RS13780 or BD12_RS16135 or WP_001160187.1.
- H2O + Phosphatidylglycerophosphate (dihexadec-9-enoyl, n-C16:1) -> Phosphatidylglycerol (dihexadec-9-enoyl, n-C16:1) + phosphate in the cytosol. phosphatidylglycerol phosphate phosphatase (n-C16:1) (EC 3.1.3.27), encoded by BD12_RS21325 or WP_000154044.1.
- CDP-1,2-dihexadec-9-enoylglycerol + L-serine -> CMP + H+ + phosphatidylserine (dihexadec-9-enoyl, n-C16:1) in the cytosol. Phosphatidylserine syntase (n-C16:1) (EC 2.7.8.8), encoded by BD12_RS09910.
- H+ + phosphatidylserine (dihexadec-9-enoyl, n-C16:1) -> CO2 + phosphatidylethanolamine (dihexadec-9enoyl, n-C16:1) in the cytosol. Phosphatidylserine decarboxylase (n-C16:1) (EC 4.1.1.65), encoded by BD12_RS01925.
- 1-hexadec-9-enoyl-sn-glycerol 3-phosphate + H2O -> Glycerol 3-phosphate + H+ + Hexadecenoate (n-C16:1) in the cytosol. Lysophospholipase L1 (2-acylglycerophosphotidate, n-C16:1) (EC 3.1.1.5), encoded by BD12_RS03785 or WP_001307485.1.
- Glycerol 3-phosphate + Octadecanoyl-ACP (n-C18:0ACP) -> 1-octadecanoyl-sn-glycerol 3-phosphate + acyl carrier protein in the cytosol. glycerol-3-phosphate acyltransferase (C18:0) (EC 2.3.1.15), encoded by (BD12_RS02560 or WP_001272796.1) or (BD12_RS17835 and BD12_RS07375).
- 1-octadecanoyl-sn-glycerol 3-phosphate + Stearoyl-CoA (n-C18:0CoA) -> CoA + 1,2-dioctadecanoyl-sn-glycerol 3-phosphate in the cytosol. stearoyl-1-acylglycerol-3-phosphate O-acyltransferase (EC 2.3.1.51), encoded by WP_000965712.1 or BD12_RS07545.
- CTP + H+ + 1,2-dioctadecanoyl-sn-glycerol 3-phosphate -> CDP-1,2-dioctadecanoylglycerol + Diphosphate in the cytosol. CDP-diacylglycerol synthetase (n-C18:0) (EC 2.7.7.41), encoded by BD12_RS22475 or WP_000922446.1 or BD12_RS16130.
- CDP-1,2-dioctadecanoylglycerol + H2O -> CMP + 2 H+ + 1,2-dioctadecanoyl-sn-glycerol 3-phosphate in the cytosol. CDP-Diacylglycerol pyrophostatase (n-C18:0) (EC 3.6.1.26), encoded by BD12_RS03220 or WP_000708998.1.
- CDP-1,2-dioctadecanoylglycerol + Glycerol 3-phosphate -> CMP + H+ + Phosphatidylglycerophosphate (dioctadecanoyl, n-C18:0) in the cytosol. Phosphatidylglycerol synthase (n-C18:0) (EC 2.7.8.5), encoded by BD12_RS16135 or BD12_RS13780 or WP_001160187.1.
- H2O + Phosphatidylglycerophosphate (dioctadecanoyl, n-C18:0) -> Phosphatidylglycerol (dioctadecanoyl, n-C18:0) + phosphate in the cytosol. phosphatidylglycerol phosphate phosphatase (n-C18:0) (EC 3.1.3.27), encoded by WP_000154044.1 or BD12_RS21325.
- CDP-1,2-dioctadecanoylglycerol + L-serine -> CMP + H+ + phosphatidylserine (dioctadecanoyl, n-C18:0) in the cytosol. Phosphatidylserine syntase (n-C18:0) (EC 2.7.8.8), encoded by BD12_RS09910.
- H+ + phosphatidylserine (dioctadecanoyl, n-C18:0) -> CO2 + phosphatidylethanolamine (dioctadecanoyl, n-C18:0) in the cytosol. Phosphatidylserine decarboxylase (n-C18:0) (EC 4.1.1.65), encoded by BD12_RS01925.
- 1-octadecanoyl-sn-glycerol 3-phosphate + Octadecanoyl-ACP (n-C18:0ACP) -> acyl carrier protein + 1,2-dioctadecanoyl-sn-glycerol 3-phosphate in the cytosol. 1-octadecanoyl-sn-glycerol 3-phosphate O-acyltransferase (n-C18:0) (EC 2.3.1.51), encoded by WP_000965712.1 or BD12_RS07545.
- 1-octadecanoyl-sn-glycerol 3-phosphate + H2O -> Glycerol 3-phosphate + H+ + octadecanoate (n-C18:0) in the cytosol. Lysophospholipase L1 (2-acylglycerophosphotidate, n-C18:0) (EC 3.1.1.5), encoded by WP_001307485.1 or BD12_RS03785.
- Glycerol 3-phosphate + cis-octadec-11-enoyl-[acyl-carrier protein] (n-C18:1) -> 1-octadec-11-enoyl-sn-glycerol 3-phosphate + acyl carrier protein in the cytosol. glycerol-3-phosphate acyltransferase (C18:1) (EC 2.3.1.15), encoded by (WP_001272796.1 or BD12_RS02560) or (BD12_RS07375 and BD12_RS17835).
- 1-octadec-11-enoyl-sn-glycerol 3-phosphate + cis-octadec-11-enoyl-[acyl-carrier protein] (n-C18:1) -> acyl carrier protein + 1,2-dioctadec-11-enoyl-sn-glycerol 3-phosphate in the cytosol. 1-octadec-7-enoyl-sn-glycerol 3-phosphate O-acyltransferase (n-C18:1) (EC 2.3.1.51), encoded by WP_000965712.1 or BD12_RS07545.
- CTP + H+ + 1,2-dioctadec-11-enoyl-sn-glycerol 3-phosphate -> CDP-1,2-dioctadec-11-enoylglycerol + Diphosphate in the cytosol. CDP-diacylglycerol synthetase (n-C18:1) (EC 2.7.7.41), encoded by BD12_RS16130 or BD12_RS22475 or WP_000922446.1.
- CDP-1,2-dioctadec-11-enoylglycerol + H2O -> CMP + 2 H+ + 1,2-dioctadec-11-enoyl-sn-glycerol 3-phosphate in the cytosol. CDP-Diacylglycerol pyrophostatase (n-C18:1) (EC 3.6.1.26), encoded by BD12_RS03220 or WP_000708998.1.
- CDP-1,2-dioctadec-11-enoylglycerol + Glycerol 3-phosphate -> CMP + H+ + Phosphatidylglycerophosphate (dioctadec-11-enoyl, n-C18:1) in the cytosol. Phosphatidylglycerol synthase (n-C18:1) (EC 2.7.8.5), encoded by BD12_RS13780 or BD12_RS16135 or WP_001160187.1.
- H2O + Phosphatidylglycerophosphate (dioctadec-11-enoyl, n-C18:1) -> Phosphatidylglycerol (dioctadec-11-enoyl, n-C18:1) + phosphate in the cytosol. phosphatidylglycerol phosphate phosphatase (n-C18:1) (EC 3.1.3.27), encoded by WP_000154044.1 or BD12_RS21325.
- CDP-1,2-dioctadec-11-enoylglycerol + L-serine -> CMP + H+ + phosphatidylserine (dioctadec-11-enoyl, n-C18:1) in the cytosol. Phosphatidylserine syntase (n-C18:1) (EC 2.7.8.8), encoded by BD12_RS09910.
- H+ + phosphatidylserine (dioctadec-11-enoyl, n-C18:1) -> CO2 + phosphatidylethanolamine (dioctadec-11-enoyl, n-C18:1) in the cytosol. Phosphatidylserine decarboxylase (n-C18:1) (EC 4.1.1.65), encoded by BD12_RS01925.
- 1-octadec-11-enoyl-sn-glycerol 3-phosphate + H2O -> Glycerol 3-phosphate + H+ + octadecenoate (n-C18:1) in the cytosol. Lysophospholipase L1 (2-acylglycerophosphotidate, n-C18:1) (EC 3.1.1.5), encoded by WP_001307485.1 or BD12_RS03785.
- fa4coa,Anteiso-C15:0 CoA Anteisopentadecanoyl-CoA + Glycerol 3-phosphate + H+ -> 1-anteisopentadecanoyl-sn-glycerol 3-phosphate (12-methyl-tetradecanoyl, anteiso-C15) + CoA in the cytosol. anteisopentadecanoyl-glycerol-3-phosphate O-acyltransferase (EC 2.3.1.15), encoded by (BD12_RS02560 or WP_001272796.1) or (BD12_RS07375 and BD12_RS17835).
- 1-anteisopentadecanoyl-sn-glycerol 3-phosphate (12-methyl-tetradecanoyl, anteiso-C15) + fa4coa,Anteiso-C15:0 CoA Anteisopentadecanoyl-CoA -> CoA + H+ + 1,2-dianteisopentadecanoyl-sn-glycerol 3-phosphate (12-methyl-tetradecanoyl, anteiso-C15) in the cytosol. anteisopentadecanoyl-1-acylglycerol-3-phosphate O-acyltransferase (EC 2.3.1.51), encoded by WP_000965712.1 or BD12_RS07545.
- CTP + H+ + 1,2-dianteisopentadecanoyl-sn-glycerol 3-phosphate (12-methyl-tetradecanoyl, anteiso-C15) -> CDP-1,2-dianteisopentadecanoylglycerol (12-methyl-tetradecanoyl, anteiso-C15) + Diphosphate in the cytosol. anteisopentadecanoyl-phosphatidate cytidylyltransferase (EC 2.7.7.41), encoded by BD12_RS22475 or WP_000922446.1 or BD12_RS16130.
- CDP-1,2-dianteisopentadecanoylglycerol (12-methyl-tetradecanoyl, anteiso-C15) + Glycerol 3-phosphate -> CMP + H+ + Phosphatidylglycerophosphate (12-methyl-tetradecanoyl, anteiso-C15) in the cytosol. anteisopentadecanoyl-CDPdiacylglycerolsn-glycerol-3-phosphate 3-phosphatidyltransferase (EC 2.7.8.5), encoded by WP_001160187.1 or BD12_RS16135 or BD12_RS13780.
- H2O + Phosphatidylglycerophosphate (12-methyl-tetradecanoyl, anteiso-C15) -> Phosphatidylglycerol (12-methyl-tetradecanoyl, anteiso-C15) + phosphate in the cytosol. anteisopentadecanoyl-Phosphatidylglycerophosphate phosphohydrolase (EC 3.1.3.27), encoded by WP_000154044.1 or BD12_RS21325.
- CDP-1,2-dianteisopentadecanoylglycerol (12-methyl-tetradecanoyl, anteiso-C15) + L-serine -> CMP + H+ + Phosphatidylserine (12-methyl-tetradecanoyl, anteiso-C15) in the cytosol. anteisopentadecanoyl-CDPdiacylglycerol-serine O-phosphatidyltransferase (EC 2.7.8.8), encoded by BD12_RS09910.
- H+ + Phosphatidylserine (12-methyl-tetradecanoyl, anteiso-C15) -> CO2 + Phosphatidylethanolamine (12-methyl-tetradecanoyl, anteiso-C15) in the cytosol. anteisopentadecanoyl-phosphatidylserine decarboxylase (EC 4.1.1.65), encoded by BD12_RS01925.
- fa12coa,Anteiso-C17:0 CoA Anteisoheptadecanoyl-CoA + Glycerol 3-phosphate -> 1-anteisoheptadecanoyl-sn-glycerol 3-phosphate (14-methyl-hexadecanoyl, anteiso-C17) + CoA in the cytosol. anteisoheptadecanoyl-glycerol-3-phosphate O-acyltransferase (EC 2.3.1.15), encoded by (BD12_RS02560 or WP_001272796.1) or (BD12_RS17835 and BD12_RS07375).
- 1-anteisoheptadecanoyl-sn-glycerol 3-phosphate (14-methyl-hexadecanoyl, anteiso-C17) + fa12coa,Anteiso-C17:0 CoA Anteisoheptadecanoyl-CoA -> CoA + 1,2-dianteisoheptadecanoyl-sn-glycerol 3-phosphate (14-methyl-hexadecanoyl, anteiso-C17) in the cytosol. anteisoheptadecanoyl-1-acylglycerol-3-phosphate O-acyltransferase (EC 2.3.1.51), encoded by WP_000965712.1 or BD12_RS07545.
- CTP + H+ + 1,2-dianteisoheptadecanoyl-sn-glycerol 3-phosphate (14-methyl-hexadecanoyl, anteiso-C17) -> CDP-1,2-dianteisoheptadecanoylglycerol (14-methyl-hexadecanoyl, anteiso-C17) + Diphosphate in the cytosol. anteisoheptadecanoyl-phosphatidate cytidylyltransferase (EC 2.7.7.41), encoded by BD12_RS22475 or WP_000922446.1 or BD12_RS16130.
- CDP-1,2-dianteisoheptadecanoylglycerol (14-methyl-hexadecanoyl, anteiso-C17) + Glycerol 3-phosphate -> CMP + H+ + Phosphatidylglycerophosphate (14-methyl-hexadecanoyl, anteiso-C17) in the cytosol. anteisoheptadecanoyl-CDPdiacylglycerolsn-glycerol-3-phosphate 3-phosphatidyltransferase (EC 2.7.8.5), encoded by BD12_RS16135 or BD12_RS13780 or WP_001160187.1.
- H2O + Phosphatidylglycerophosphate (14-methyl-hexadecanoyl, anteiso-C17) -> Phosphatidylglycerol (14-methyl-hexadecanoyl, anteiso-C17) + phosphate in the cytosol. anteisoheptadecanoyl-Phosphatidylglycerophosphate phosphohydrolase (EC 3.1.3.27), encoded by WP_000154044.1 or BD12_RS21325.
- CDP-1,2-dianteisoheptadecanoylglycerol (14-methyl-hexadecanoyl, anteiso-C17) + L-serine -> CMP + H+ + Phosphatidylserine (14-methyl-hexadecanoyl, anteiso-C17) in the cytosol. anteisoheptadecanoyl-CDPdiacylglycerol-serine O-phosphatidyltransferase (EC 2.7.8.8), encoded by BD12_RS09910.